Aminosugar metabolism in Staphylococcus epidermidis NIH04003
Subsystem of AGORA2 Staphylococcus epidermidis NIH04003, a genome-scale metabolic model of Staphylococcus epidermidis NIH04003, version 2.01. It holds 13 reactions and 18 genes.

- N-acetyl-D-glucosamine 6-phosphate(2-) ⇌ N-Acetyl-D-glucosamine 1-phosphate in the cytosol. Phosphoacetylglucosamine Mutase (EC 5.4.2.3), encoded by HMPREF1387_RS00510 or WP_002495578.1.
- N-Acetyl-D-glucosamine 1-phosphate + H+ + UTP → Diphosphate + UDP-N-acetyl-alpha-D-glucosamine(2-) in the cytosol. UDP-N-Acetylglucosamine Diphosphorylase (EC 2.7.7.23), encoded by 1155132.3.2286_5_4.peg.
- UDP-N-acetyl-alpha-D-glucosamine(2-) ⇌ UDP-N-acetyl-D-mannosamine in the cytosol. UDP-N-acetylglucosamine 2-epimerase (EC 5.1.3.14), encoded by HMPREF1387_RS00630 or WP_002457123.1.
- UDP-N-acetyl-D-mannosamine + Undecaprenyl diphospho N-acetyl-glucosamine ⇌ N-Acetyl-beta-D-mannosaminyl-1,4-N-acetyl-D- glucosaminyldiphosphoundecaprenol + H+ + UDP in the cytosol. beta-1,4-N-acetylmannosaminyltransferase (EC 2.4.1.187), encoded by WP_002495310.1 or HMPREF1387_RS10870.
- H2O + UDP-N-acetyl-alpha-D-glucosamine(2-) ⇌ N-acetyl-D-mannosamine + H+ + UDP in the cytosol. UDP-N-acetyl-D-glucosamine 2-epimerase (Hydrolysis) (EC 3.2.1.183, 5.1.3.14, 5.1.3.7), encoded by HMPREF1387_RS00630 or WP_002457123.1.
- N-acetyl-D-mannosamine + H2O + Phosphoenolpyruvate → N-acetylneuraminate + phosphate in the cytosol. N-acetylneuraminate synthase (EC 2.5.1.56, 4.1.3.19), encoded by WP_002469576.1.
- UDP-N-acetyl-alpha-D-glucosamine(2-) ⇌ UDP-N-acetyl-D-galactosamine(2-) in the cytosol. UDP-N-Acetylglucosamine 4-Epimerase (EC 5.1.3.7), encoded by EQW00_RS11050 [WP_001832307.1].
- Phosphoenolpyruvate + UDP-N-acetyl-alpha-D-glucosamine(2-) ⇌ phosphate + UDP-N-acetyl-3-O-(1-carboxyvinyl)-D-glucosamine in the cytosol. UDP-N-acetylglucosamine 1-carboxyvinyltransferase (EC 2.5.1.7), encoded by WP_002457128.1 or HMPREF1387_RS00685 or murA [WP_001829978.1] or HMPREF1387_RS00570.
- N-acetyl-D-mannosamine 6-phosphate(2-) + H2O + Phosphoenolpyruvate → N-Acetylneuraminate 9-phosphate + phosphate in the cytosol. N-Acetylneuraminate 9-Phosphate Pyruvate-Lyase (Pyruvate-Phosphorylating) (EC 2.5.1.57), encoded by WP_002469576.1.
- N-acetyl-D-glucosamine 6-phosphate(2-) + H2O → Acetate + D-Glucosamine 6-phosphate in the cytosol. N-Acetylglucosamine-6-Phosphate Deacetylase (EC 3.5.1.25), encoded by nagA [WP_001830343.1] or HMPREF1387_RS10570.
- D-Glucosamine 6-phosphate + H2O → D-Fructose 6-phosphate + Ammonium in the cytosol. Glucosamine-6-Phosphate Deaminase (EC 3.5.99.6), encoded by nagB [WP_001832077.1] or HMPREF1387_RS11225.
- D-Fructose 6-phosphate + L-glutamine → D-Glucosamine 6-phosphate + L-glutamate in the cytosol. Glutamine-Fructose-6-Phosphate Transaminase (EC 2.6.1.16), encoded by 1155132.3.2263.peg.
- UDP-glucosamine ⇌ UDP-galactosamine in the cytosol. UDPglucosamine 4-epimerase, encoded by EQW00_RS11050 [WP_001832307.1].